Steroid biosynthesis in Aeromicrobium massiliense JC14
Subsystem of 1033730.6 (emmamglass/ProbioticsAndWomensHealth), a genome-scale metabolic model of Aeromicrobium massiliense JC14. It holds 11 reactions and 2 genes.
The model file names no subsystems; reactions are grouped by the subsystem or pathway that their identifiers have in BiGG, VMH, KEGG or MetaCyc, so a group may be only a fragment of its pathway.
Identifiers like blag:BLTE_05860 are KEGG genes, often of other species, which seem to stand in for this genome's matching genes.

- NADPH + Isofucosterol + H+ <=> Sitosterol + NADP in the cytosol. rxn07319 (EC 1.3.1.72), encoded by blag:BLTE_05860.
- 7-Dehydrodesmosterol + NADPH + H+ <=> Provitamin D3 + NADP in the cytosol. rxn11682 (EC 1.3.1.72), encoded by blag:BLTE_05860.
- Lanosterol + NADPH + H+ <=> 24,25-Dihydrolanosterol + NADP in the cytosol. lanosterol delta24-reductase (EC 1.3.1.72), encoded by blag:BLTE_05860.
- Desmosterol + NADPH + H+ <=> Cholesterol + NADP in the cytosol. RXN66-28 (EC 1.3.1.72), encoded by blag:BLTE_05860.
- 24-Methylenecholesterol + NADPH + H+ <=> Campesterol + NADP in the cytosol. R07493 (EC 1.3.1.72), encoded by blag:BLTE_05860.
- Zymostenol + NADP <=> Zymosterol + NADPH + H+ in the cytosol. rxn03007 (EC 1.3.1.72), encoded by blag:BLTE_05860.
- 14-Demethyllanosterol + NADPH + H+ <=> 4,4-Dimethyl-5alpha-cholesta-8-en-3beta-ol + NADP in the cytosol. rxn11681 (EC 1.3.1.72), encoded by blag:BLTE_05860.
- Episterol + NADP <=> 5-Dehydroepisterol + NADPH + H+ in the cytosol. 5alpha-cholest-7-en-3beta-ol, NAD(P)H:oxygen 5-oxidoreductase (EC 1.14.21.6), encoded by spmi:K663_13655.
- Episterol <=> 2 H+ + 5-Dehydroepisterol in the cytosol. R07491 (EC 1.14.21.6, 1.3.3.-), encoded by spmi:K663_13655.
- delta7-Avenasterol <=> 5-Dehydroavenasterol + 2 H+ in the cytosol. rxn07317 (EC 1.14.21.6), encoded by spmi:K663_13655.
- Lathosterol + NADPH + O2 + H+ => 2 H2O + NADP + Provitamin D3 in the cytosol. Delta7-Sterol-C5(6)-Desaturase (EC 1.14.21.6), encoded by spmi:K663_13655.